KBase model GCF_000009905.1: Oxidative Phosphorylation
Organism: Symbiobacterium thermophilum IAM 14863
15 reactions and 37 genes.
The model file names no subsystems; reactions are grouped by the subsystem or pathway that their identifiers have in BiGG, VMH, KEGG or MetaCyc, so a group may be only a fragment of its pathway.

1. hydrogenase (ubiquinone-8: 2 protons), EC 1.18.99.1
   2 H+ [cytosol] + H2 [cytosol] + Ubiquinone-8 [cytosol] -> 2 H+ [extracellular space] + Ubiquinol-8 [cytosol]
   Genes: STH_RS03305 and STH_RS08520

2. succinate dehyrdogenase
   FADH2 + Ubiquinone-8 -> FAD + H+ + Ubiquinol-8  (cytosol)
   Genes: (STH_RS15780 and STH_RS15785 and STH_RS13125 and STH_RS13130) or (STH_RS13120 and STH_RS13115) or STH_RS15790

3. formate dehydrogenase (quinone-8: 2 protons), EC 1.2.2.1
   Formate [cytosol] + 3 H+ [cytosol] + Ubiquinone-8 [cytosol] -> CO2 [cytosol] + 2 H+ [extracellular space] + Ubiquinol-8 [cytosol]
   Genes: STH_RS00605 and STH_RS12940 and STH_RS15410 and STH_RS12950 and STH_RS12945 and STH_RS15405 and STH_RS15415 and STH_RS00600 and STH_RS15400

4. Nitrate reductase (Ubiquinol-8), EC 1.7.99.4
   2 H+ [cytosol] + Nitrate [cytosol] + Ubiquinol-8 [cytosol] -> H2O [cytosol] + 2 H+ [extracellular space] + Nitrite [cytosol] + Ubiquinone-8 [cytosol]
   Genes: STH_RS04705 or (STH_RS04700 and STH_RS02675)

5. Nitrate reductase (Menaquinol-8)
   2 H+ [cytosol] + Nitrate [cytosol] + Menaquinol 8 [cytosol] <-> H2O [cytosol] + 2 H+ [extracellular space] + Nitrite [cytosol] + Menaquinone 8 [cytosol]
   Genes: STH_RS04705

6. Trimethylamine N-oxide reductase (menaquinol 8)
   H+ + (CH3)3NO + Menaquinol 8 <-> H2O + (CH3)3N + Menaquinone 8  (cytosol)
   Genes: STH_RS03645 and STH_RS11615 and STH_RS11620 and STH_RS11625 and STH_RS17295 and STH_RS10320 and STH_RS03650 and STH_RS10325 and STH_RS03640

7. Trimethylamine N-oxide reductase (demethylmenaquinol 8)
   H+ + (CH3)3NO + 2-Demethylmenaquinol 8 <-> H2O + (CH3)3N + 2-Demethylmenaquinone 8  (cytosol)
   Genes: STH_RS03645 and STH_RS11615 and STH_RS11625 and STH_RS11620 and STH_RS17295 and STH_RS03650 and STH_RS10320 and STH_RS10325 and STH_RS03640

8. quinone reductase, EC 1.6.5.2, 1.6.5.3
   NADH + H+ + 2-Demethylmenaquinone 8 -> NAD + 2-Demethylmenaquinol 8  (cytosol)
   Genes: STH_RS04935

9. NADH dehydrogenase (demethylmenaquinone-8 & 2.8 protons), EC 1.6.5.3
   NADH [cytosol] + 3.8 H+ [cytosol] + 2-Demethylmenaquinone 8 [cytosol] <-> NAD [cytosol] + 2.8 H+ [extracellular space] + 2-Demethylmenaquinol 8 [cytosol]
   Genes: STH_RS15425

10. Dimethyl sulfoxide reductase (Demethylmenaquinol 8)
   DMSO + 2-Demethylmenaquinol 8 <-> H2O + Methyl sulfide + 2-Demethylmenaquinone 8  (cytosol)
   Genes: STH_RS03645 and STH_RS11615 and STH_RS11625 and STH_RS11620 and STH_RS17295 and STH_RS03650 and STH_RS10320 and STH_RS10325 and STH_RS03640

11. Dimethyl sulfoxide reductase (Menaquinol 8)
   DMSO + Menaquinol 8 <-> H2O + Methyl sulfide + Menaquinone 8  (cytosol)
   Genes: STH_RS03645 and STH_RS11615 and STH_RS11620 and STH_RS11625 and STH_RS17295 and STH_RS10320 and STH_RS03650 and STH_RS10325 and STH_RS03640

12. NADH dehydrogenase (menaquinone-8 & 0 protons), EC 1.6.5.3
   NADH + H+ + Menaquinone 8 -> NAD + Menaquinol 8  (cytosol)
   Genes: STH_RS04935

13. cytochrome oxidase bd (menaquinol-8: 2 protons)
   0.5 O2 [cytosol] + 2 H+ [cytosol] + Menaquinol 8 [cytosol] -> H2O [cytosol] + 2 H+ [extracellular space] + Menaquinone 8 [cytosol]
   Genes: (STH_RS03305 and STH_RS08520) or (STH_RS08515 and STH_RS03310) or (STH_RS13120 and STH_RS13115) or STH_RS15790

14. NADH dehydrogenase (menaquinone-8 & 2 protons), EC 1.6.5.3
   NADH [cytosol] + 3 H+ [cytosol] + Menaquinone 8 [cytosol] -> NAD [cytosol] + 2 H+ [extracellular space] + Menaquinol 8 [cytosol]
   Genes: STH_RS15425

15. glycerol-3-phosphate dehydrogenase (menaquinone-8), EC 1.1.99.5
   Glycerol-3-phosphate + Menaquinone 8 -> Glycerone-phosphate + Menaquinol 8  (cytosol)
   Genes: STH_RS02235 or (STH_RS09960 and STH_RS09955)